One subsystem of EMBL GEMs Bacillus infantis NRRL B 14911, a genome-scale metabolic model of Bacillus infantis NRRL B 14911: 49 reactions and 22 genes.
The model file names no subsystems; reactions are grouped by the subsystem or pathway that their identifiers have in BiGG, VMH, KEGG or MetaCyc, so a group may be only a fragment of its pathway.

- Butanoyl-CoA + FAD ⇌ Crotonoyl-CoA + FADH2 in the cytosol. Acyl-CoA dehydrogenase (butanoyl-CoA) (EC 1.3.99.3), encoded by WP_009790891.1 or WP_050767261.1.
- (S)-3-Hydroxybutanoyl-CoA ⇌ Crotonoyl-CoA + H2O in the cytosol. 3-hydroxyacyl-CoA dehydratase (3-hydroxybutanoyl-CoA) (EC 4.2.1.55), encoded by ACZZZ1_RS07865 [WP_009794142_1] or WP_009794147.1 or ACZZZ1_RS06830 [WP_022543562_1].
- FAD + Hexanoyl-CoA (n-C6:0CoA) ⇌ FADH2 + Trans-Hex-2-enoyl-CoA in the cytosol. Acyl-CoA dehydrogenase (hexanoyl-CoA) (EC 1.3.99.3), encoded by WP_009790891.1 or WP_050767261.1.
- (S)-3-Hydroxyhexanoyl-CoA ⇌ H2O + Trans-Hex-2-enoyl-CoA in the cytosol. 3-hydroxyacyl-CoA dehydratase (3-hydroxyhexanoyl-CoA) (EC 4.2.1.74), encoded by ACZZZ1_RS07865 [WP_009794142_1] or WP_009794147.1 or ACZZZ1_RS06830 [WP_022543562_1] or ACZZZ1_RS07115 [WP_022543583_1] or ACZZZ1_RS19145 [WP_022544255_1].
- FAD + Octanoyl-CoA (n-C8:0CoA) ⇌ FADH2 + Trans-Oct-2-enoyl-CoA in the cytosol. Acyl-CoA dehydrogenase (octanoyl-CoA) (EC 1.3.99.3), encoded by WP_009790891.1 or WP_050767261.1.
- (S)-3-Hydroxyoctanoyl-CoA ⇌ H2O + Trans-Oct-2-enoyl-CoA in the cytosol. 3-hydroxyacyl-CoA dehydratase (3-hydroxyoctanoyl-CoA) (EC 4.2.1.74), encoded by ACZZZ1_RS07865 [WP_009794142_1] or WP_009794147.1 or ACZZZ1_RS06830 [WP_022543562_1] or ACZZZ1_RS07115 [WP_022543583_1] or ACZZZ1_RS19145 [WP_022544255_1].
- Dodecanoyl-CoA (n-C12:0CoA) + FAD → Trans-Dodec-2-enoyl-CoA + FADH2 in the cytosol. Acyl-CoA dehydrogenase (dodecanoyl-CoA) (EC 1.3.99.3), encoded by WP_009790891.1 or WP_050767261.1.
- (S)-3-Hydroxydodecanoyl-CoA ⇌ Trans-Dodec-2-enoyl-CoA + H2O in the cytosol. 3-hydroxyacyl-CoA dehydratase (3-hydroxydodecanoyl-CoA) (EC 4.2.1.74), encoded by ACZZZ1_RS07865 [WP_009794142_1] or WP_009794147.1 or ACZZZ1_RS06830 [WP_022543562_1].
- FAD + Tetradecanoyl-CoA (n-C14:0CoA) ⇌ FADH2 + Trans-Tetradec-2-enoyl-CoA in the cytosol. Acyl-CoA dehydrogenase (tetradecanoyl-CoA) (EC 1.3.99.3), encoded by WP_009790891.1 or WP_050767261.1.
- Tetradecenoyl-CoA (n-C14:1CoA) ⇌ Trans-Tetradec-2-enoyl-CoA in the cytosol. 3-cis-2-trans-enoyl-CoA isomerase (EC 5.3.3.8), encoded by ACZZZ1_RS07865 [WP_009794142_1] or WP_009794147.1 or ACZZZ1_RS06830 [WP_022543562_1] or WP_022543994.1.
- (S)-3-Hydroxytetradecanoyl-CoA ⇌ H2O + Trans-Tetradec-2-enoyl-CoA in the cytosol. 3-hydroxyacyl-CoA dehydratase (3-hydroxytetradecanoyl-CoA) (EC 4.2.1.74), encoded by ACZZZ1_RS07865 [WP_009794142_1] or WP_009794147.1 or ACZZZ1_RS06830 [WP_022543562_1] or ACZZZ1_RS07115 [WP_022543583_1] or ACZZZ1_RS19145 [WP_022544255_1].
- FAD + Stearoyl-CoA (n-C18:0CoA) ⇌ FADH2 + Trans-Octadec-2-enoyl-CoA in the cytosol. Acyl-CoA dehydrogenase (octadecanoyl-CoA), encoded by WP_009790891.1 or WP_050767261.1.
- Octadecenoyl-CoA (n-C18:1CoA) ⇌ Trans-Octadec-2-enoyl-CoA in the cytosol. 3-cis-2-trans-enoyl-CoA isomerase (EC 5.3.3.8), encoded by ACZZZ1_RS07865 [WP_009794142_1] or WP_009794147.1 or ACZZZ1_RS06830 [WP_022543562_1] or WP_022543994.1.
- (S)-3-Hydroxyoctadecanoyl-CoA ⇌ H2O + Trans-Octadec-2-enoyl-CoA in the cytosol. 3-hydroxyacyl-CoA dehydratase (3-hydroxyoctadecanoyl-CoA) (EC 4.2.1.134), encoded by ACZZZ1_RS07865 [WP_009794142_1] or WP_009794147.1 or ACZZZ1_RS06830 [WP_022543562_1].
- Hexadecenoyl-CoA (n-C16:1CoA) ⇌ Trans-Hexadec-2-enoyl-CoA in the cytosol. 3-cis-2-trans-enoyl-CoA isomerase (EC 5.3.3.8), encoded by ACZZZ1_RS07865 [WP_009794142_1] or WP_009794147.1 or ACZZZ1_RS06830 [WP_022543562_1] or WP_022543994.1.
- FAD + Palmitoyl-CoA (n-C16:0CoA) ⇌ FADH2 + Trans-Hexadec-2-enoyl-CoA in the cytosol. Acyl-CoA dehydrogenase (hexadecanoyl-CoA) (EC 1.3.99.3), encoded by WP_009790891.1 or WP_050767261.1.
- (S)-3-Hydroxyhexadecanoyl-CoA ⇌ H2O + Trans-Hexadec-2-enoyl-CoA in the cytosol. 3-hydroxyacyl-CoA dehydratase (3-hydroxyhexadecanoyl-CoA) (EC 4.2.1.74), encoded by ACZZZ1_RS07865 [WP_009794142_1] or WP_009794147.1 or ACZZZ1_RS06830 [WP_022543562_1] or ACZZZ1_RS07115 [WP_022543583_1] or ACZZZ1_RS19145 [WP_022544255_1].
- 2 Acetyl-CoA ⇌ Acetoacetyl-CoA + CoA in the cytosol. Acetyl-CoA C-acetyltransferase (EC 2.3.1.9), encoded by WP_009794009.1 or WP_009794739.1 or WP_022544508.1.
- Acetoacetyl-CoA + H+ + NADH ⇌ (S)-3-Hydroxybutanoyl-CoA + NAD+ in the cytosol. 3-hydroxyacyl-CoA dehydrogenase (acetoacetyl-CoA) (EC 1.1.1.35), encoded by WP_009790828.1 or WP_009794141.1.
- (S)-3-Hydroxybutanoyl-CoA + NAD+ → Acetoacetyl-CoA + H+ + NADH in the cytosol. 3-hydroxyacyl-CoA dehydrogenase (acetoacetyl-CoA) (EC 1.1.1.35), encoded by ACZZZ1_RS11660 [WP_009790890_1] or WP_022543994.1.
- Acetyl-CoA + Butanoyl-CoA ⇌ 3-Oxohexanoyl-CoA + CoA in the cytosol. Acetyl-CoA C-acyltransferase (butanoyl-CoA) (r) (EC 2.3.1.9), encoded by ACZZZ1_RS21135 [WP_009791497_1] or WP_009794009.1 or WP_009794739.1.
- 3-Oxohexanoyl-CoA + H+ + NADH ⇌ (S)-3-Hydroxyhexanoyl-CoA + NAD+ in the cytosol. 3-hydroxyacyl-CoA dehydrogenase (3-oxohexanoyl-CoA) (EC 1.1.1.35), encoded by WP_009790828.1 or WP_009791498.1 or WP_009794141.1.
- (S)-3-Hydroxyhexanoyl-CoA + NAD+ → 3-Oxohexanoyl-CoA + H+ + NADH in the cytosol. 3-hydroxyacyl-CoA dehydrogenase (3-oxohexanoyl-CoA) (EC 1.1.1.35), encoded by ACZZZ1_RS11660 [WP_009790890_1] or WP_022543994.1.
- Acetyl-CoA + Hexanoyl-CoA (n-C6:0CoA) ⇌ 3-Oxooctanoyl-CoA + CoA in the cytosol. Acetyl-CoA C-acyltransferase (hexanoyl-CoA) (r) (EC 2.3.1.9), encoded by ACZZZ1_RS21135 [WP_009791497_1] or WP_009794009.1.
- 3-Oxooctanoyl-CoA + H+ + NADH ⇌ (S)-3-Hydroxyoctanoyl-CoA + NAD+ in the cytosol. 3-hydroxyacyl-CoA dehydrogenase (3-oxooctanoyl-CoA) (EC 1.1.1.35), encoded by WP_009790828.1 or WP_009791498.1 or WP_009794141.1.
- (S)-3-Hydroxyoctanoyl-CoA + NAD+ → 3-Oxooctanoyl-CoA + H+ + NADH in the cytosol. 3-hydroxyacyl-CoA dehydrogenase (3-oxooctanoyl-CoA) (EC 1.1.1.35), encoded by ACZZZ1_RS11660 [WP_009790890_1] or WP_022543994.1.
- Acetyl-CoA + Octanoyl-CoA (n-C8:0CoA) ⇌ 3-Oxodecanoyl-CoA + CoA in the cytosol. Acetyl-CoA C-acyltransferase (octanoyl-CoA) (r) (EC 2.3.1.9), encoded by ACZZZ1_RS21135 [WP_009791497_1] or WP_009794009.1.
- 3-Oxodecanoyl-CoA + H+ + NADH ⇌ (S)-3-Hydroxydecanoyl-CoA + NAD+ in the cytosol. 3-hydroxyacyl-CoA dehydrogenase (3-oxodecanoyl-CoA) (EC 1.1.1.35), encoded by WP_009790828.1 or WP_009791498.1 or WP_009794141.1.
- (S)-3-Hydroxydecanoyl-CoA ⇌ Trans-Dec-2-enoyl-CoA + H2O in the cytosol. 3-hydroxyacyl-CoA dehydratase (3-hydroxydecanoyl-CoA) (EC 4.2.1.74), encoded by ACZZZ1_RS07865 [WP_009794142_1] or WP_009794147.1 or ACZZZ1_RS06830 [WP_022543562_1] or ACZZZ1_RS07115 [WP_022543583_1] or ACZZZ1_RS19145 [WP_022544255_1].
- Decanoyl-CoA (n-C10:0CoA) + FAD ⇌ Trans-Dec-2-enoyl-CoA + FADH2 in the cytosol. Acyl-CoA dehydrogenase (decanoyl-CoA) (EC 1.3.99.3), encoded by WP_009790891.1 or WP_050767261.1.
- (S)-3-Hydroxydecanoyl-CoA + NAD+ → 3-Oxodecanoyl-CoA + H+ + NADH in the cytosol. 3-hydroxyacyl-CoA dehydrogenase (3-oxodecanoyl-CoA) (EC 1.1.1.35), encoded by ACZZZ1_RS11660 [WP_009790890_1] or WP_022543994.1.
- 3-Oxododecanoyl-CoA + CoA → Acetyl-CoA + Decanoyl-CoA (n-C10:0CoA) in the cytosol. Acetyl-CoA C-acyltransferase (decanoyl-CoA) (r) (EC 2.3.1.9), encoded by WP_009794009.1.
- Acetyl-CoA + Dodecanoyl-CoA (n-C12:0CoA) ⇌ 3-Oxotetradecanoyl-CoA + CoA in the cytosol. Acetyl-CoA C-acyltransferase (dodecanoyl-CoA) (r) (EC 2.3.1.9), encoded by WP_009794009.1.
- 3-Oxotetradecanoyl-CoA + H+ + NADH ⇌ (S)-3-Hydroxytetradecanoyl-CoA + NAD+ in the cytosol. 3-hydroxyacyl-CoA dehydrogenase (3-oxotetradecanoyl-CoA) (EC 1.1.1.35), encoded by WP_009790828.1 or WP_009791498.1 or WP_009794141.1.
- (S)-3-Hydroxytetradecanoyl-CoA + NAD+ → 3-Oxotetradecanoyl-CoA + H+ + NADH in the cytosol. 3-hydroxyacyl-CoA dehydrogenase (3-oxotetradecanoyl-CoA) (EC 1.1.1.35), encoded by ACZZZ1_RS11660 [WP_009790890_1] or WP_022543994.1.
- Acetyl-CoA + Tetradecanoyl-CoA (n-C14:0CoA) ⇌ 3-Oxohexadecanoyl-CoA + CoA in the cytosol. Acetyl-CoA C-acyltransferase (tetradecanoyl-CoA) (r) (EC 2.3.1.9), encoded by ACZZZ1_RS21135 [WP_009791497_1] or WP_009794009.1.
- 3-Oxohexadecanoyl-CoA + H+ + NADH ⇌ (S)-3-Hydroxyhexadecanoyl-CoA + NAD+ in the cytosol. 3-hydroxyacyl-CoA dehydrogenase (3-oxohexadecanoyl-CoA) (EC 1.1.1.35), encoded by WP_009790828.1 or WP_009791498.1 or WP_009794141.1.
- (S)-3-Hydroxyhexadecanoyl-CoA + NAD+ → 3-Oxohexadecanoyl-CoA + H+ + NADH in the cytosol. 3-hydroxyacyl-CoA dehydrogenase (3-oxohexadecanoyl-CoA) (EC 1.1.1.35), encoded by ACZZZ1_RS11660 [WP_009790890_1] or WP_022543994.1.
- 3-Oxooctadecanoyl-CoA + CoA ⇌ Acetyl-CoA + Palmitoyl-CoA (n-C16:0CoA) in the cytosol. Acetyl-CoA acyltransferase (hexadecanoyl-CoA), (r), encoded by WP_009794009.1.
- Acetyl-CoA + ATP + Bicarbonate → ADP + H+ + Malonyl-CoA + Phosphate in the cytosol. Acetyl-CoA carboxylase (EC 6.4.1.2), encoded by ACZZZ1_RS16775 [WP_009791267_1] and accD [WP_009791348_1] and WP_009791349.1 and WP_009794954.1 and WP_009794955.1.
- Acyl carrier protein + Malonyl-CoA ⇌ CoA + Malonyl-[acyl-carrier protein] in the cytosol. Malonyl-CoA-ACP transacylase (EC 2.3.1.86), no gene assigned.
- Acetyl-ACP + H+ + Malonyl-[acyl-carrier protein] → Acyl carrier protein + Acetoacetyl-ACP + CO2 in the cytosol. Beta-ketoacyl-ACP synthase (EC 2.3.1.86), encoded by WP_035402669.1.
- Acyl carrier protein + Acetyl-CoA ⇌ Acetyl-ACP + CoA in the cytosol. Acetyl-CoA ACP transacylase (EC 2.3.1.86), encoded by WP_035402669.1.
- Acetyl-CoA + H+ + Malonyl-[acyl-carrier protein] → Acetoacetyl-ACP + CO2 + CoA in the cytosol. Beta-ketoacyl-ACP synthase (2) (EC 2.3.1.180), encoded by WP_035402669.1.
- H+ + Malonyl-[acyl-carrier protein] → Acetyl-ACP + CO2 in the cytosol. Malonyl-ACP decarboxylase (EC 4.1.1.87), encoded by WP_035402669.1.
- 3-Oxododecanoyl-CoA + H+ + NADH ⇌ (S)-3-Hydroxydodecanoyl-CoA + NAD+ in the cytosol. 3-hydroxyacyl-CoA dehydrogenase (3-oxododecanoyl-CoA) (EC 1.1.1.35), encoded by WP_009790828.1 or WP_009791498.1 or WP_009794141.1.
- (S)-3-Hydroxydodecanoyl-CoA + NAD+ → 3-Oxododecanoyl-CoA + H+ + NADH in the cytosol. 3-hydroxyacyl-CoA dehydrogenase (3-oxododecanoyl-CoA) (EC 1.1.1.35), encoded by ACZZZ1_RS11660 [WP_009790890_1] or WP_022543994.1.
- 3-Oxooctadecanoyl-CoA + H+ + NADH ⇌ (S)-3-Hydroxyoctadecanoyl-CoA + NAD+ in the cytosol. 3-hydroxyacyl-CoA dehydrogenase (3-oxooctadecanoyl-CoA), peroxisomal (EC 1.1.1.35), encoded by WP_009790828.1 or WP_009794141.1.
- (S)-3-Hydroxyoctadecanoyl-CoA + NAD+ → 3-Oxooctadecanoyl-CoA + H+ + NADH in the cytosol. 3-hydroxyacyl-CoA dehydrogenase (3-oxooctadecanoyl-CoA) (EC 1.1.1.35), encoded by WP_022543994.1.

Genes: WP_009794009.1, WP_009794739.1, WP_022544508.1, ACZZZ1_RS21135, ACZZZ1_RS16775, accD, WP_009791349.1, WP_009794954.1, WP_009794955.1, WP_009790891.1, WP_050767261.1, WP_035402669.1, ACZZZ1_RS07865, WP_009794147.1, ACZZZ1_RS06830, WP_022543994.1, ACZZZ1_RS07115, ACZZZ1_RS19145, WP_009790828.1, WP_009794141.1, ACZZZ1_RS11660, WP_009791498.1

Subsystem: Membrane Lipid Metabolism